Gut microbiome atlas model msp_0131, a genome-scale metabolic model of Phascolarctobacterium faecium (metagenomic species pangenome msp_0131): subsystems with one or two reactions
The model file names no subsystems; reactions are grouped by the subsystem or pathway that their identifiers have in BiGG, VMH, KEGG or MetaCyc, so a group may be only a fragment of its pathway.

- H2O + PPi → 2 Phosphate + 2 H+ in the cytosol. Pyrophosphate phosphohydrolase (EC 3.6.1.1), no gene assigned.
Subsystem: (aminomethyl)phosphonate degradation

- NAD + CoA + Pyruvate → NADH + CO2 + Acetyl-CoA in the cytosol. pyruvate:NAD+ 2-oxidoreductase (CoA-acetylating) (EC 1.2.4.1, 1.8.1.4, 2.3.1.12, 1.2.1.51), no gene assigned.
Subsystem: pyruvate fermentation to acetate and lactate I

- Phosphate + Acetyl-CoA + H+ ⇌ CoA + Acetylphosphate in the cytosol. Acetyl-CoA:orthophosphate acetyltransferase (EC 2.3.1.8), no gene assigned.
- ADP + Acetylphosphate → ATP + Acetate + H+ in the cytosol. ATP:acetate phosphotransferase (EC 2.7.2.1, 2.7.2.15), no gene assigned.
Subsystem: Taurine and hypotaurine metabolism

- 2 O2- → O2 + H2O2 in the cytosol. Superoxide:superoxide oxidoreductase (EC 1.15.1.1), no gene assigned.
Subsystem: superoxide radicals degradation

- Acetyl-CoA + Oxaloacetate → (3S)-Citryl-CoA in the cytosol. (3S)-Citryl-CoA oxaloacetate-lyase (EC 4.1.3.34), no gene assigned.
- Succinyl-CoA + L-Malate ⇌ Succinate + Malyl-CoA in the cytosol. rxn00286 (EC 2.8.3.-, 2.8.3.22), no gene assigned.
Subsystem: Carbon fixation pathways in prokaryotes

- H2O + GTP → Formate + H+ + 7,8-Dihydroneopterin 3'-triphosphate in the cytosol. GTP 7,8-8,9-dihydrolase (EC 3.5.4.16), no gene assigned.
Subsystem: superpathway of chorismate metabolism

- MTTL + O-Acetyl-L-homoserine → Acetate + L-Methionine + H+ in the cytosol. O-Acetyl-L-homoserine acetate-lyase (adding methanethiol) (EC 2.5.1.49, 4.2.99.10), no gene assigned.
Subsystem: S-methyl-5-thio-alpha-D-ribose 1-phosphate degradation II

- Phosphoenolpyruvate + Glycerone → Pyruvate + Glycerone-phosphate in the cytosol. Phosphoenolpyruvate:glycerone phosphotransferase (EC 2.7.1.121), no gene assigned.
Subsystem: glycerol degradation V

- D-fructose-6-phosphate + Glyceraldehyde3-phosphate ⇌ D-Xylulose5-phosphate + D-Erythrose4-phosphate in the cytosol. D-Fructose 6-phosphate:D-glyceraldehyde-3-phosphate glycolaldehyde (EC 2.2.1.1), no gene assigned.
- Sedoheptulose 1,7-bisphosphate ⇌ Glycerone-phosphate + D-Erythrose4-phosphate in the cytosol. Sedoheptulose 1,7-bisphosphate D-glyceraldehyde-3-phosphate-lyase (EC 4.1.2.13), no gene assigned.
Subsystem: Carbon fixation in photosynthetic organisms

- D-Arabinose5-phosphate ⇌ D-Ribulose5-phosphate in the cytosol. D-Arabinose-5-phosphate ketol-isomerase (EC 5.3.1.13), no gene assigned.
Subsystem: superpathway of (Kdo)2-lipid A biosynthesis

- UDP-galactose + Undecaprenylphosphate ⇌ UMP + alpha-D-Galactosyl-diphosphoundecaprenol in the cytosol. UDP galactose:undecaprenyl-phosphate galactose phosphotransferase (EC 2.7.8.6), no gene assigned.
Subsystem: succinoglycan biosynthesis

- 4-Hydroxy-2-ketopimelate ⇌ Pyruvate + 4-Oxobutanoate in the cytosol. 4-hydroxy-2-oxo-heptandioate succinate semialdehyde-lyase (EC 4.1.2.-), no gene assigned.
- H+ + 5-Carboxy-2-oxohept-3-enedioate → CO2 + 2-Oxohept-3-enedioate in the cytosol. 5-Oxopent-3-ene-1,2,5-tricarboxylate carboxy-lyase (EC 4.1.1.68), no gene assigned.
Subsystem: 4-hydroxyphenylacetate degradation

- ATP + Sedoheptulose7-phosphate → ADP + Sedoheptulose 1,7-bisphosphate in the cytosol. ATP:Sedoheptulose 7-phosphate 1-phosphotransferase (EC 2.7.1.11), no gene assigned.
Subsystem: sedoheptulose bisphosphate bypass

- NADH + H+ + Cyclohexanone → NAD + Hexalin in the cytosol. cyclohexanol:NAD+ oxidoreductase (EC 1.1.1.90, 1.1.1.245), no gene assigned.
Subsystem: Caprolactam degradation

- H+ + cis-Aconitate → CO2 + Itaconate in the cytosol. cis-Aconitate carboxy-lyase (EC 4.1.1.6), no gene assigned.
- Succinyl-CoA + S-Citramalate ⇌ Succinate + L-Citramalyl-CoA in the cytosol. Succinyl-CoA:citramalate CoA-transferase (EC 2.8.3.7), no gene assigned.
Subsystem: C5-Branched dibasic acid metabolism

- Pyruvate + L-Aspartate4-semialdehyde → 2 H2O + H+ + Dihydrodipicolinate in the cytosol. L-Aspartate-4-semialdehyde hydro-lyase (adding pyruvate and (EC 4.2.1.52), no gene assigned.
Subsystem: L-lysine biosynthesis I

- NADP + Hg → NADPH + H+ + Hg2+ in the cytosol. Hg:NADP+ oxidoreductase (EC 1.16.1.1), no gene assigned.
Subsystem: phenylmercury acetate degradation

- NADPH + H+ + Tropinone → NADP + Tropine in the cytosol. pseudotropine:NADP+ 3-oxidoreductase (EC 1.1.1.206, 1.1.1.236), no gene assigned.
Subsystem: Tropane, piperidine and pyridine alkaloid biosynthesis

- O-Acetyl-L-serine + Selenide ⇌ Acetate + H+ + Selenocysteine in the cytosol. O3-Acetyl-L-serine acetate-lyase (adding hydrogen sulfide) (EC 2.5.1.47), no gene assigned.
Subsystem: superpathway of seleno-compound metabolism

- H2O + Estrone 3-sulfate → Sulfate + H+ + Estrone in the cytosol. Estrone 3-sulfate sulfohydrolase (EC 3.1.6.1), no gene assigned.
Subsystem: Steroid hormone biosynthesis

- 2-Oxoglutarate + dTDP-4-amino-4,6-dideoxy-D-galactose → L-Glutamate + dTDP-4-oxo-6-deoxy-D-glucose in the cytosol. dTDP-4-amino-4,6-dideoxy-D-galactose:2-oxoglutarate aminotransferase (EC 2.6.1.59, 2.6.1.33), no gene assigned.
- UDP-N-acetylglucosamine + Undecaprenylphosphate ⇌ UMP + Undecaprenyl diphospho N-acetyl-glucosamine in the cytosol. UDP-N-acetylglucosamine:undecaprenylphosphate N-acetylglucosamine -1-phosphate transferase (EC 2.7.8.33), no gene assigned.
Subsystem: enterobacterial common antigen biosynthesis

- H2O + 3-Ketolactose → beta-D-Glucose + 3-Keto-beta-D-galactose in the cytosol. 3-Ketolactose galactohydrolase (EC 3.2.1.23), no gene assigned.
Subsystem: lactose degradation II

- H2O + Chloroacetic acid ⇌ H+ + Cl- + Glycolate in the cytosol. Chloroacetic acid halidohydrolase (EC 3.8.1.2, 3.8.1.3), no gene assigned.
Subsystem: Chlorocyclohexane and chlorobenzene degradation

- H2O + Acrylamide → NH3 + Acrylate in the cytosol. AMID5 (EC 3.5.1.4), no gene assigned.
- NH3 + PACT → 2 H2O + H+ + Benzyl cyanide in the cytosol. phenylacetonitrile aminohydrolase (EC 3.5.5.1), no gene assigned.
Subsystem: Styrene degradation

- UDP-N-acetyl-D-mannosamine + Undecaprenyl diphospho N-acetyl-glucosamine ⇌ UDP + N-Acetyl-beta-D-mannosaminyl-1,4-N-acetyl-D- glucosaminyldiphosphoundecaprenol in the cytosol. UDP-N-acetyl-D-mannosamine:N-acetyl-beta-D- (EC 2.4.1.187), no gene assigned.
Subsystem: poly(ribitol phosphate) wall teichoic acid biosynthesis I (B. subtilis)

- NADPH + H+ + Acetoacetyl-CoA → NADP + 3-Hydroxybutanoyl-CoA in the cytosol. (S)-3-Hydroxybutanoyl-CoA:NADP+ oxidoreductase (EC 1.1.1.157), no gene assigned.
Subsystem: acetyl-CoA fermentation to butanoate II

- H2O + Crotonyl-CoA ⇌ 3-Hydroxybutanoyl-CoA in the cytosol. rxn03874 (EC 4.2.1.17), no gene assigned.
Subsystem: unsaturated, even numbered fatty acid beta-oxidation

- NADPH + FMN + H+ → NADP + FMNH2 in the cytosol. FMNH2:NADP+ oxidoreductase (EC 1.5.1.29), no gene assigned.
Subsystem: Butirosin and neomycin biosynthesis

- ribose-5-phosphate + Aminofructose 6-phosphate → Sedoheptulose7-phosphate + Iminoerythrose 4-phosphate in the cytosol. sedoheptulose-7-phosphate:D-glyceraldehyde-3-phosphate (EC 2.2.1.1), no gene assigned.
Subsystem: Biosynthesis of ansamycins

- FMN + (S)-4-Hydroxymandelate → FMNH2 + 4-Hydroxybenzoylformate in the cytosol. rxn04482, no gene assigned.
Subsystem: Biosynthesis of vancomycin group antibiotics

- NADH + H+ + 1-Naphthaldehyde → NAD + 1-Naphthalenemethanol in the cytosol. alcohol:NAD+ oxidoreductase (EC 1.1.1.1), no gene assigned.
- NADH + H+ + 2-Naphthaldehyde → NAD + (2-Naphthyl)methanol in the cytosol. alcohol:NAD+ oxidoreductase (EC 1.1.1.1), no gene assigned.
Subsystem: Naphthalene degradation

- GDP-4-dehydro-D-rhamnose ⇌ GDP-4-keto-6-L-deoxygalactose in the cytosol. rxn04865 (EC 1.1.1.271), no gene assigned.
Subsystem: colanic acid building blocks biosynthesis

- S-Adenosyl-homocysteine + H+ + Precorrin 2 → S-Adenosyl-L-methionine + Precorrin 1 in the cytosol. S-adenosyl-L-methionine:precorrin-1 C-methyltransferase (EC 2.1.1.107), no gene assigned.
- S-Adenosyl-homocysteine + H+ + Precorrin 1 → S-Adenosyl-L-methionine + UroporphyrinogenIII in the cytosol. S-adenosyl-L-methionine:uroporphyrinogen-III C-methyltransferase (EC 2.1.1.107), no gene assigned.
Subsystem: adenosylcobalamin biosynthesis II (aerobic)

- Oxalate + Formyl-CoA ⇌ Formate + Oxalyl-CoA in the cytosol. formyl-CoA:oxalate CoA-transferase (EC 2.8.3.16), no gene assigned.
Subsystem: oxalate degradation II

- H+ + 4-Hydroxyphenylacetate → CO2 + p-Cresol in the cytosol. 4-hydroxyphenylacetate carboxy-lyase (EC 4.1.1.83), no gene assigned.
Subsystem: L-tyrosine degradation IV (to 4-methylphenol)

- 4-Aminobutanal → H2O + 1-Pyrroline in the cytosol. rxn05118 (EC 2.6.1.82), no gene assigned.
Subsystem: superpathway of L-arginine and L-ornithine degradation

- ATP + CoA + H+ + Myristic acid → PPi + AMP + Myristoyl-CoA in the cytosol. fatty-acid--CoA ligase (tetradecanoate) (EC 6.2.1.3), no gene assigned.
Subsystem: long-chain fatty acid activation

- NAD + H2 → NADH + H+ in the cytosol. Hydrogen:NAD+ oxidoreductase (EC 1.12.1.2), no gene assigned.
Subsystem: hydrogen oxidation II (aerobic, NAD)

- GDP-mannose + Dolichyl phosphate ⇌ GDP + Dolichyl phosphate D-mannose in the cytosol. GDPmannose:dolichyl-phosphate O-beta-D-mannosyltransferase (EC 2.4.1.83), no gene assigned.
Subsystem: N-Glycan biosynthesis

- Acyl-CoA + 1-Alkyl-sn-glycero-3-phosphate → CoA + 2-Acyl-1-alkyl-sn-glycero-3-phosphate in the cytosol. Acetyl-CoA:1-alkyl-sn-glycero-3-phosphate 2-O-acetyltransferase (EC 2.3.1.51), no gene assigned.
- H2O + H+ + Plasmenylethanolamine → Aminoethanol + 2-Acyl-1-(1-alkenyl)-sn-glycero-3-phosphate in the cytosol. rxn07262 (EC 3.1.4.4), no gene assigned.
Subsystem: Ether lipid metabolism

- CDP-abequose + D-Mannosyl-L-rhamnosyl-D-galactose-1-diphospholipid ⇌ CDP + D-Abequosyl-D-mannosyl-rhamnosyl-D-galactose-1-diphospholipid in the cytosol. CDPabequose:D-mannosyl-L-rhamnosyl-D-galactose-1-diphospholipid (EC 2.4.1.60), no gene assigned.
Subsystem: Salmonella enterica serotype O:4 O antigen biosynthesis (group B1)

- H2O + GM2 → N-Acetyl-D-chondrosamine + GM3 in the cytosol. N-Acetyl-D-galactosaminyl-(N-acetylneuraminyl)-D-galactosyl-D- (EC 3.2.1.52), no gene assigned.
Subsystem: Glycosphingolipid biosynthesis - ganglio series

- NADP + H2 → NADPH + H+ in the cytosol. hydrogen:NADP+ oxidoreductase (EC 1.12.1.2), no gene assigned.
Subsystem: hydrogen oxidation III (anaerobic, NADP)

- 2 ATP + NH3 + H2CO3 → 2 ADP + Phosphate + H+ + Carbamoylphosphate in the cytosol. rxn07456 (EC 6.3.5.5), no gene assigned.
Subsystem: UREA CYCLE

- H2O + Ala-Ala ⇌ 2 D-Alanine in the cytosol. D-Ala-D-Ala dipeptidase (EC 3.4.13.22, 3.4.17.14), no gene assigned.
Subsystem: vancomycin resistance I

- 3-Hydroxy-3-(4-methylpent-3-en-1-yl)glutaryl-CoA ⇌ Acetate + 7-Methyl-3-oxo-6-octenoyl-CoA in the cytosol. 3-hydroxy-3-(4-methylpent-3-en-1-yl)glutaryl-CoA acetate-lyase (EC 4.1.99.-, 4.1.3.26), no gene assigned.
- H2O + (2E)-5-Methylhexa-2,4-dienoyl-CoA → 3-Hydroxy-5-methylhex-4-enoyl-CoA in the cytosol. 3-hydroxy-5-methylhex-4-enoyl-CoA hydro-lyase (EC 4.2.1.17), no gene assigned.
Subsystem: Geraniol degradation

- NAD + CoA + 2-Oxoglutarate → NADH + CO2 + Succinyl-CoA in the cytosol. 2-Oxogluterate dehydrogenase (EC 1.2.4.2, 1.8.1.4, 2.3.1.61), no gene assigned.
Subsystem: superpathway of cytosolic glycolysis (plants), pyruvate dehydrogenase and TCA cycle

- NADH + H+ + (2E)-Hexadecenoyl-[acp] → NAD + Palmitoyl-ACP in the cytosol. enoyl-[acyl-carrier-protein] reductase (NADH) (n-C16:0) (EC 1.3.1.9), no gene assigned.
Subsystem: superpathway of fatty acid biosynthesis II (plant)

- NADPH + H+ + 2-Aceto-2-hydroxybutanoate → NADP + 2,3-Dihydroxy-3-methylvalerate in the cytosol. ketol-acid reductoisomerase (2-Acetolactate) (EC 1.1.1.86), no gene assigned.
Subsystem: superpathway of branched chain amino acid biosynthesis

- Acetyl-CoA + Spermidine → CoA + H+ + N1-Acetylspermidine in the cytosol. Spermidine acetyltransferase (EC 2.3.1.57), no gene assigned.
Subsystem: spermine and spermidine degradation I

- Glycerol-3-phosphate + strcoa → CoA + 1-octadecanoyl-sn-glycerol 3-phosphate in the cytosol. stearoyl-glycerol-3-phosphate O-acyltransferase (EC 2.3.1.15), no gene assigned.
Subsystem: superpathway of phospholipid biosynthesis I (bacteria)

- H2O + Luteolin 7-O-[beta-D-glucuronosyl-(1->2)-beta-D-glucuronide]-4'-O-beta-D- glucuronide → Glucuronate + Luteolin 7-O-beta-D-diglucuronide in the cytosol. beta-D-glucuronoside glucuronosohydrolase (EC 3.2.1.31), no gene assigned.
Subsystem: Flavone and flavonol biosynthesis

- H2O + Monoethylglycinexylidide ⇌ H+ + 2,6-DMA + N-Ethylglycine in the cytosol. Monoethylglycinexylidide amidohydrolase (EC 3.1.1.1), no gene assigned.
Subsystem: Drug metabolism - cytochrome P450

- NADP + L-Sorbosonate ⇌ NADPH + H+ + 2,5-diketo-D-gluconate in the cytosol. 2-dehydro-L-idonate:NADP+ 5-oxidoreductase (EC 1.1.1.274), no gene assigned.
Subsystem: ketogluconate metabolism

- ADP [cytosol] + Phosphate [cytosol] + 4 H+ [extracellularC] → H2O [cytosol] + ATP [cytosol] + 3 H+ [cytosol]. ATP synthase (four protons for one ATP) (periplasm) (EC 3.6.3.14, 7.1.2.2), no gene assigned.
Subsystem: ATP biosynthesis

- ADP + Phosphate + Isovaleryl-CoA → ATP + CoA + Isovaleric acid in the cytosol. 4-Methyl-2-oxopentanoate:NAD+ oxidoreductase (EC 1.2.1.25), no gene assigned.
Subsystem: L-leucine degradation I